One subsystem of 173.210 (emmamglass/PATHGENN), a genome-scale metabolic model of Leptospira interrogans: 5 reactions and 6 genes.
The model file names no subsystems; reactions are grouped by the subsystem or pathway that their identifiers have in BiGG, VMH, KEGG or MetaCyc, so a group may be only a fragment of its pathway.
Identifiers like sld:T261_0279 are KEGG genes, often of other species, which seem to stand in for this genome's matching genes.

1. 2,5-dioxopentanoate:NADP+ 5-oxidoreductase, EC 1.2.1.26, 1.2.1.3
   2,5-Dioxopentanoate + H2O + NADP <-> NADPH + 2-Oxoglutarate + 2 H+  (cytosol)
   Genes: sld:T261_0279 or lil:LA_0869

2. D-Altronate:NAD+ 3-oxidoreductase, EC 1.1.1.58
   D-Altronate + NAD <-> D-Tagaturonate + NADH + H+  (cytosol)
   Genes: sbu:SpiBuddy_3010

3. CTP:D-ribitol-5-phosphate cytidylyltransferase, EC 2.7.7.40
   Ribitol 5-phosphate + CTP <-> CDP-ribitol + PPi  (cytosol)
   Genes: lis:LIL_10996

4. GALU, EC 2.7.7.9
   UTP + Glucose-1-phosphate <-> PPi + UDP-glucose  (cytosol)
   Genes: lis:LIL_20213

5. 2-Dehydro-3-deoxy-D-gluconate:NAD+ 5-oxidoreductase, EC 1.1.1.125, 1.1.1.127
   2-keto-3-deoxygluconate + NAD <-> 2,5-Diketo-3-deoxy-D-gluconate + NADH + H+  (cytosol)
   Genes: vba:IMCC26134_10125

Genes: sld:T261_0279, lil:LA_0869, sbu:SpiBuddy_3010, lis:LIL_10996, lis:LIL_20213, vba:IMCC26134_10125

Subsystem: Pentose and glucuronate interconversions